SRR9219833.asm1 (Gibbons-Lab/2021_microbiome_course_data): Amino Acid Metabolism
Organism: an organism or community that the file does not name
43 reactions and 24 genes.
The model file names no subsystems; reactions are grouped by the subsystem or pathway that their identifiers have in BiGG, VMH, KEGG or MetaCyc, so a group may be only a fragment of its pathway.

1. 2-Acetolactate methylmutase (2ACLMM)
   (S)-2-Acetolactate => 2-Oxo-3-hydroxyisovalerate  (cytosol)
   Genes: k141_39_89

2. (R)-2,3-Dihydroxy-3-methylbutanoate:NADP+ oxidoreductase (KARA4)
   (R)-2,3-Dihydroxy-3-methylbutanoate + NADP+ <=> 2-Oxo-3-hydroxyisovalerate + H+ + NADPH  (cytosol)
   Genes: k141_39_89

3. 2 methylbutanal dehydrogenase acid forming (2MBALDH)
   2 methylbutyraldehyde + H2O + NAD+ <=> 2 methyl butanoic acid + 2 H+ + NADH  (cytosol)

4. O3-Acetyl-L-serine acetate-lyase (adding hydrogen sulfide) (ACSERHS)
   O-Acetyl-L-serine + Reduced thioredoxin + Thiosulfate => Acetate + L-Cysteine + Sulfite + Oxidized thioredoxin + H+  (cytosol)
   Genes: k141_16_16

5. Aspartate transaminase (ASPTA4)
   2-Oxoglutarate + L-Cysteine => L-Glutamate + Mercaptopyruvate  (cytosol)
   Genes: k141_39_279

6. Acetyldiaminopimelate transaminase (ADPTA)
   2-Oxoglutarate + N6 Acetyl LL 2 6 diaminoheptanedioate + H+ <=> N Acetyl L 2 amino 6 oxopimelate + L-Glutamate  (cytosol)

7. Aminopeptidase (AMPEP5)
   Ala L glu L + H2O <=> L-Alanine + L-Glutamate  (cytosol)
   Genes: k141_30_117

8. L-alanine dehydrogenase (ALAD_L), EC 1.4.1.1
   L-Alanine + H2O + NAD+ => H+ + NADH + Ammonium + Pyruvate  (cytosol)
   Genes: k141_16_292

9. Aminopeptidase (AMPEP13)
   Ala L asp L + H2O <=> L-Alanine + L-Aspartate  (cytosol)
   Genes: k141_30_117

10. Aminopeptidase (AMPEP14)
   H2O + H+ + Met L ala L C8H16N2O3S <=> L-Alanine + L-Methionine  (cytosol)
   Genes: k141_30_117

11. Aminopeptidase (AMPEP10)
   Gly asp L + H2O <=> L-Aspartate + Glycine  (cytosol)
   Genes: k141_30_117

12. Argininosuccinate synthase, reversible (ARGSS2)
   L-Aspartate + ATP + L-Citrulline => AMP + N(omega)-(L-Arginino)succinate + Diphosphate + H+  (cytosol)
   Genes: k141_16_513

13. Aminopeptidase (AMPEP1)
   Gly asn L + H2O <=> L-Asparagine + Glycine  (cytosol)
   Genes: k141_30_117

14. Aminopeptidase (AMPEP8)
   Gly glu L + H2O <=> L-Glutamate + Glycine  (cytosol)
   Genes: k141_30_117

15. Ornithine transacetylase (ORNTAC), EC 2.3.1.35
   N2-Acetyl-L-ornithine + L-Glutamate <=> N-Acetyl-L-glutamate + Ornithine  (cytosol)
   Genes: k141_16_518

16. Ornithine carbamoyltransferase (OCBT_2)
   Carbamoyl phosphate + Ornithine <=> L-Citrulline + H+ + Phosphate  (cytosol)
   Genes: k141_16_515

17. Aminopeptidase (AMPEP11)
   Gly pro L C7H12N2O3 + H2O => Glycine + H+ + L-Proline  (cytosol)
   Genes: k141_30_117

18. Aminopeptidase (AMPEP15)
   H2O + Proline-histidine-glutamine tripeptide => L-Glutamate + L-Histidine + L-Proline  (cytosol)
   Genes: k141_30_117

19. Aminopeptidase (AMPEP18)
   H2O + Serine-glutamine-glycine tripeptide => L-Glutamate + Glycine + L-Serine  (cytosol)
   Genes: k141_30_117

20. Aspartate-semialdehyde dehydrogenase (ASAD_1)
   4-Phospho-L-aspartate + NADPH + H+ <=> L-Aspartate 4-semialdehyde + NADP+ + Phosphate  (cytosol)

21. Carbamoyl-phosphate synthase (glutamine-hydrolysing) (CBPS_1)
   2 ATP + L-Glutamine + H2O + Bicarbonate => 2 ADP + Carbamoyl phosphate + L-Glutamate + 2 H+ + Phosphate  (cytosol)
   Genes: k141_16_79 and k141_16_80

22. Chorismate synthase (CHORS_1)
   5-O-(1-Carboxyvinyl)-3-phosphoshikimate => Chorismate + Phosphate  (cytosol)
   Genes: k141_16_271

23. Cystathionine gamma-lyase (CYSGL)
   O-Acetyl-L-serine + L-Homocysteine => Acetate + L-Cystathionine + H+  (cytosol)
   Genes: k141_16_17

24. 3-dehydroquinate synthase (DHQS_2)
   2-Dehydro-3-deoxy-D-arabino-heptonate 7-phosphate => 3-Dehydroquinate + Phosphate  (cytosol)
   Genes: k141_16_272

25. Homoserine kinase (HSK_2)
   ATP + L-Homoserine => ADP + O-Phospho-L-homoserine + H+  (cytosol)
   Genes: k141_43_92

26. 3-isopropylmalate dehydrogenase (IPMD_1)
   3-Carboxy-2-hydroxy-4-methylpentanoate + NAD+ => (2S)-2-isopropyl-3-oxosuccinate + H+ + NADH  (cytosol)
   Genes: k141_38_53

27. (2S)-2-isopropyl-3-oxosuccinate decarboxylation (spontaneous) (IPMD2)
   (2S)-2-isopropyl-3-oxosuccinate + H+ => 4-Methyl-2-oxopentanoate + CO2  (cytosol)

28. LL-diaminopimelate aminotransferase (LDAPAT), EC 2.6.1.83
   LL-2,6-Diaminoheptanedioate + 2-Oxoglutarate => L-Glutamate + H2O + H+ + 2,3,4,5-Tetrahydrodipicolinate  (cytosol)
   Genes: k141_16_39

29. L-Histidinol NAD oxidoreductase (LHISO)
   L-Histidinol + NAD+ => H+ + L-Histidinal + NADH  (cytosol)
   Genes: k141_30_162

30. L-Histidinal NAD oxidoreductase (LHIST)
   H2O + L-Histidinal + NAD+ => 2 H+ + L-Histidine + NADH  (cytosol)
   Genes: k141_30_162

31. 5-methyltetrahydropteroyltriglutamate methyltransferase (MHPGLUT2)
   S-Adenosyl-L-homocysteine + H+ + 5 Methyltetrahydropteroyltri L glutamate C25H36N8O12 <=> S-Adenosyl-L-methionine + Tetrahydropteroyltri L glutamate C24H34N8O12  (cytosol)
   Genes: k141_16_329

32. Pyridoxal-5-phosphate synthase (PLPS)
   Glyceraldehyde 3-phosphate + L-Glutamine + Alpha-D-Ribose 5-phosphate => L-Glutamate + 3 H2O + H+ + Phosphate + Pyridoxal 5'-phosphate  (cytosol)
   Genes: k141_43_100 and k141_43_101

33. Pyridoxal-5-phosphate synthase (PLPS_1)
   Glyceraldehyde 3-phosphate + L-Glutamine + D-Ribulose 5-phosphate => L-Glutamate + 3 H2O + H+ + Phosphate + Pyridoxal 5'-phosphate  (cytosol)
   Genes: k141_43_100 and k141_43_101

34. Phosphoribosyl-ATP pyrophosphatase (PRATPP_1)
   H2O + 1-(5-Phosphoribosyl)-ATP => Diphosphate + 1-(5-Phosphoribosyl)-AMP + H+  (cytosol)
   Genes: k141_16_464

35. 2 oxobutanoyl coa phosphotransacetylation (PTAILE)
   2-Methylbutanoyl-CoA + Phosphate => 2 methylbutanoyl p + CoA  (cytosol)
   Genes: k141_16_253

36. 2 methylbutanoyl p acyl kinase (ACKILE)
   2 methylbutanoyl p + ADP => 2 methyl butanoic acid + ATP  (cytosol)
   Genes: k141_16_254

37. Isovaleryl coa phosphotransacetylation (PTALEU)
   Isovaleryl-CoA + Phosphate => CoA + Isovaleryl phosphate  (cytosol)
   Genes: k141_16_253

38. Isovaleryl p acyl kinase (ACKLEU)
   ADP + Isovaleryl phosphate => 3 methylbutanoic acid + ATP  (cytosol)
   Genes: k141_16_254

39. Isobutyryl phosphotransacetylase (PTAVAL)
   Isobutyryl-CoA + Phosphate => CoA + Isobutyryl phosphate  (cytosol)
   Genes: k141_16_253

40. Isobutyryl p acyl kinase (ACKVAL)
   ADP + Isobutyryl phosphate => 2 methylpropanoic acid + ATP  (cytosol)
   Genes: k141_16_254

41. 2 methylpropanoic acid transport H symport (2MPAt6)
   2 methylpropanoic acid [cytosol] + H+ [cytosol] <=> 2 methylpropanoic acid [extracellular space] + H+ [extracellular space]

42. Phospho-threonine phosphatase (PTHRP)
   H2O + L-Threonine O-3-phosphate <=> Phosphate + L-Threonine  (cytosol)
   Genes: k141_39_56

43. Phenylpyruvate oxidation chemical (PHPYROX)
   O2 + Phenylpyruvate => Benzaldehyde + H+ + Oxalate  (cytosol)

Genes: k141_39_89, k141_16_254, k141_16_16, k141_16_292, k141_30_117, k141_16_513, k141_39_279, k141_16_79, k141_16_80, k141_16_271, k141_16_17, k141_16_272, k141_43_92, k141_38_53, k141_16_39, k141_30_162, k141_16_329, k141_16_515, k141_16_518, k141_43_100, k141_43_101, k141_16_464, k141_16_253, k141_39_56